Transport [vm, ce] in Saccharomyces cerevisiae S288C
Subsystem of The Consensus Genome-Scale Metabolic Model of Yeast (hongzhonglu/digital_cell_course), a genome-scale metabolic model of Saccharomyces cerevisiae S288C. It holds 8 reactions.

- 1-phosphatidyl-1D-myo-inositol 3,5-bisphosphate (1-16:0, 2-16:1) [vacuolar membrane] ⇌ 1-phosphatidyl-1D-myo-inositol 3,5-bisphosphate (1-16:0, 2-16:1) [cell envelope]. 1-phosphatidyl-1D-myo-inositol 3,5-bisphosphate (1-16:0, 2-16:1) transport, vacuolar membrane-cell envelope, no gene assigned.
- 1-phosphatidyl-1D-myo-inositol 3,5-bisphosphate (1-16:1, 2-16:1) [vacuolar membrane] ⇌ 1-phosphatidyl-1D-myo-inositol 3,5-bisphosphate (1-16:1, 2-16:1) [cell envelope]. 1-phosphatidyl-1D-myo-inositol 3,5-bisphosphate (1-16:1, 2-16:1) transport, vacuolar membrane-cell envelope, no gene assigned.
- 1-phosphatidyl-1D-myo-inositol 3,5-bisphosphate (1-18:0, 2-16:1) [vacuolar membrane] ⇌ 1-phosphatidyl-1D-myo-inositol 3,5-bisphosphate (1-18:0, 2-16:1) [cell envelope]. 1-phosphatidyl-1D-myo-inositol 3,5-bisphosphate (1-18:0, 2-16:1) transport, vacuolar membrane-cell envelope, no gene assigned.
- 1-phosphatidyl-1D-myo-inositol 3,5-bisphosphate (1-18:1, 2-16:1) [vacuolar membrane] ⇌ 1-phosphatidyl-1D-myo-inositol 3,5-bisphosphate (1-18:1, 2-16:1) [cell envelope]. 1-phosphatidyl-1D-myo-inositol 3,5-bisphosphate (1-18:1, 2-16:1) transport, vacuolar membrane-cell envelope, no gene assigned.
- 1-phosphatidyl-1D-myo-inositol 3,5-bisphosphate (1-16:0, 2-18:1) [vacuolar membrane] ⇌ 1-phosphatidyl-1D-myo-inositol 3,5-bisphosphate (1-16:0, 2-18:1) [cell envelope]. 1-phosphatidyl-1D-myo-inositol 3,5-bisphosphate (1-16:0, 2-18:1) transport, vacuolar membrane-cell envelope, no gene assigned.
- 1-phosphatidyl-1D-myo-inositol 3,5-bisphosphate (1-16:1, 2-18:1) [vacuolar membrane] ⇌ 1-phosphatidyl-1D-myo-inositol 3,5-bisphosphate (1-16:1, 2-18:1) [cell envelope]. 1-phosphatidyl-1D-myo-inositol 3,5-bisphosphate (1-16:1, 2-18:1) transport, vacuolar membrane-cell envelope, no gene assigned.
- 1-phosphatidyl-1D-myo-inositol 3,5-bisphosphate (1-18:0, 2-18:1) [vacuolar membrane] ⇌ 1-phosphatidyl-1D-myo-inositol 3,5-bisphosphate (1-18:0, 2-18:1) [cell envelope]. 1-phosphatidyl-1D-myo-inositol 3,5-bisphosphate (1-18:0, 2-18:1) transport, vacuolar membrane-cell envelope, no gene assigned.
- 1-phosphatidyl-1D-myo-inositol 3,5-bisphosphate (1-18:1, 2-18:1) [vacuolar membrane] ⇌ 1-phosphatidyl-1D-myo-inositol 3,5-bisphosphate (1-18:1, 2-18:1) [cell envelope]. 1-phosphatidyl-1D-myo-inositol 3,5-bisphosphate (1-18:1, 2-18:1) transport, vacuolar membrane-cell envelope, no gene assigned.